AGORA2 Ruminococcaceae nov ERR1022442: Glycolysis/gluconeogenesis
Organism: Ruminococcaceae nov ERR1022442
23 reactions and 23 genes.

- Acetate + ATP + CoA => Acetyl-CoA + AMP + Diphosphate in the cytosol. Acetyl Coenzyme A Synthetase (EC 6.2.1.1), encoded by ERR1022442.contigs.RAST.CDS.790.
- Ethanol + NAD+ <=> Acetaldehyde + H+ + NADH in the cytosol. alcohol dehydrogenase (ethanol) (EC 1.1.1.1, 1.1.1.71), encoded by ERR1022442.contigs.RAST.CDS.1937 or ERR1022442.contigs.RAST.CDS.148.
- D-Glycerate 2-phosphate <=> H2O + Phosphoenolpyruvate in the cytosol. Enolase (EC 4.2.1.11), no gene assigned.
- ADP + H+ + Phosphoenolpyruvate => ATP + Pyruvate in the cytosol. Pyruvate Kinase (EC 2.7.1.40), encoded by ERR1022442.contigs.RAST.CDS.1910.
- ATP + phosphate + Pyruvate => AMP + H+ + Phosphoenolpyruvate + Diphosphate in the cytosol. Pyruvate,phosphate dikinase. (EC 2.7.9.1), encoded by ERR1022442.contigs.RAST.CDS.1530.
- ATP + D-Fructose 1-phosphate => ADP + D-Fructose 1,6-bisphosphate + H+ in the cytosol. fructose-1-phosphate kinase (EC 2.7.1.56), encoded by ERR1022442.contigs.RAST.CDS.1766 and unknown gene.
- D-Fructose 1,6-bisphosphate <=> Dihydroxyacetone phosphate + Glyceraldehyde 3-phosphate in the cytosol. Fructose-Bisphosphate Aldolase (EC 4.1.2.13), encoded by ERR1022442.contigs.RAST.CDS.910.
- Dihydroxyacetone phosphate <=> Glyceraldehyde 3-phosphate in the cytosol. Triose-Phosphate Isomerase (EC 5.3.1.1), encoded by ERR1022442.contigs.RAST.CDS.1445.
- Glyceraldehyde 3-phosphate + NAD+ + phosphate <=> 3-Phospho-D-glyceroyl phosphate + H+ + NADH in the cytosol. Glyceraldehyde-3-Phosphate Dehydrogenase (EC 1.2.1.12, 1.2.1.59), encoded by ERR1022442.contigs.RAST.CDS.938.
- 3-Phospho-D-glyceroyl phosphate + H2O => 3-Phospho-D-glycerate + H+ + phosphate in the cytosol. Acylphosphatase (EC 3.6.1.7), encoded by ERR1022442.contigs.RAST.CDS.987.
- 3-Phospho-D-glycerate + ATP <=> 3-Phospho-D-glyceroyl phosphate + ADP in the cytosol. Phosphoglycerate Kinase (EC 2.7.2.3), encoded by ERR1022442.contigs.RAST.CDS.1444.
- D-Glycerate 2-phosphate <=> 3-Phospho-D-glycerate in the cytosol. Phosphoglycerate Mutase (EC 5.4.2.1, 5.4.2.11, 5.4.2.12), encoded by ERR1022442.contigs.RAST.CDS.1446.
- beta D-glucose <=> D-glucose in the cytosol. aldose 1-epimerase (glucose), reversible (EC 5.1.3.3), encoded by ERR1022442.contigs.RAST.CDS.2771 or ERR1022442.contigs.RAST.CDS.639.
- ATP + D-glucose => ADP + D-Glucose 6-phosphate + H+ in the cytosol. Hexokinase (D-Glucose:ATP) (EC 2.7.1.1, 2.7.1.2), encoded by ERR1022442.contigs.RAST.CDS.2395 or ERR1022442.contigs.RAST.CDS.301.
- D-Glucose 6-phosphate <=> beta-D-glucose 6-phosphate in the cytosol. alpha-D-Glucose 6-phosphate ketol-isomerase (EC 5.3.1.9), encoded by ERR1022442.contigs.RAST.CDS.1783.
- beta-D-glucose 6-phosphate <=> D-Fructose 6-phosphate in the cytosol. beta-D-Glucose 6-phosphate ketol-isomerase (EC 5.3.1.9), encoded by ERR1022442.contigs.RAST.CDS.1783.
- ATP + D-Fructose 6-phosphate => ADP + D-Fructose 1,6-bisphosphate + H+ in the cytosol. Phosphofructokinase (EC 2.7.1.11), encoded by ERR1022442.contigs.RAST.CDS.1945 or ERR1022442.contigs.RAST.CDS.308 or ERR1022442.contigs.RAST.CDS.2413.
- D-Glucose 6-phosphate <=> D-Fructose 6-phosphate in the cytosol. Glucose-6-Phosphate Isomerase (EC 5.3.1.9), encoded by ERR1022442.contigs.RAST.CDS.1783.
- D-Glucose 1-phosphate <=> D-Glucose 6-phosphate in the cytosol. Phosphoglucomutase (EC 5.4.2.2, 5.4.2.5, 5.4.2.8), no gene assigned.
- ATP + D-Glucose 1-phosphate + H+ => ADP alpha-D-glucoside(2-) + Diphosphate in the cytosol. glucose-1-phosphate adenylyltransferase (EC 2.7.7.27), encoded by ERR1022442.contigs.RAST.CDS.1048 and ERR1022442.contigs.RAST.CDS.1047.
- ATP + beta D-glucose => ADP + beta-D-glucose 6-phosphate + H+ in the cytosol. ATPD-glucose 6-phosphotransferase (EC 2.7.1.1), encoded by ERR1022442.contigs.RAST.CDS.301 or ERR1022442.contigs.RAST.CDS.2395.
- GTP + Oxaloacetate => CO2 + GDP + Phosphoenolpyruvate in the cytosol. Phosphoenolpyruvate Carboxykinase (GTP) (EC 4.1.1.32), encoded by ERR1022442.contigs.RAST.CDS.2270.
- ATP + D-Tagatose 6-phosphate => ADP + H+ + D-Tagatose 1,6-biphosphate in the cytosol. Phosphofructokinase (EC 2.7.1.11), encoded by (ERR1022442.contigs.RAST.CDS.1766 and unknown gene) or (ERR1022442.contigs.RAST.CDS.308 or ERR1022442.contigs.RAST.CDS.2413 or ERR1022442.contigs.RAST.CDS.1945).

Genes: ERR1022442.contigs.RAST.CDS.790, ERR1022442.contigs.RAST.CDS.987, ERR1022442.contigs.RAST.CDS.1937, ERR1022442.contigs.RAST.CDS.148, ERR1022442.contigs.RAST.CDS.910, ERR1022442.contigs.RAST.CDS.1766, ERR1022442.contigs.RAST.CDS.1783, ERR1022442.contigs.RAST.CDS.2771, ERR1022442.contigs.RAST.CDS.639, ERR1022442.contigs.RAST.CDS.938, ERR1022442.contigs.RAST.CDS.1048, ERR1022442.contigs.RAST.CDS.1047, ERR1022442.contigs.RAST.CDS.2395, ERR1022442.contigs.RAST.CDS.301, ERR1022442.contigs.RAST.CDS.2270, ERR1022442.contigs.RAST.CDS.1945, ERR1022442.contigs.RAST.CDS.308, ERR1022442.contigs.RAST.CDS.2413, ERR1022442.contigs.RAST.CDS.1444, ERR1022442.contigs.RAST.CDS.1446, ERR1022442.contigs.RAST.CDS.1530, ERR1022442.contigs.RAST.CDS.1910, ERR1022442.contigs.RAST.CDS.1445